# De Novo Triacylglycerol Biosynthesis TG(a-21:0/a-13:0/i-19:0) (SMP0106810, PW107851)

Organism: Rattus norvegicus
Category: Metabolic

## Description
A triglyceride (TG, triacylglycerol, TAG, or triacylglyceride) is an ester derived from glycerol and three fatty acids. Triglycerides are the main constituents of body fat in humans and other animals, as well as vegetable fat. They are also present in the blood to enable the bidirectional transference of adipose fat and blood glucose from the liver, and are a major component of human skin oils (Wikipedia). De novo biosynthesis of triglycerides is also known as the phosphatidic acid pathway, and it is mainly associated with the liver and adipose tissue. All membrane-localized enzymes are coloured dark green in the image. First, dihydroxyacetone phosphate (or glycerone phosphate) from glycolysis is used by the cytosolic enzyme glycerol-3-phosphate dehydrogenase [NAD(+)] to synthesize sn-glycerol 3-phosphate. Second, the mitochondrial outer membrane enzyme glycerol-3-phosphate acyltransferase esterifies an acyl-group to the sn-1 position of sn-glycerol 3-phosphate to form 1-acyl-sn-glycerol 3-phosphate (lysophosphatidic acid or LPA). The next three steps are localized to the endoplasmic reticulum membrane. The enzyme 1-acyl-sn-glycerol-3-phosphate acyltransferase converts LPA into phosphatidic acid (1,2-diacyl-sn-glycerol 3-phosphate) by esterifying an acyl-group to the sn-2 position of the glycerol backbone. Next, magnesium-dependent phosphatidate phosphatase catalyzes the conversion of phosphatidic acid into diacylglycerol. Last, the enzyme diacylglycerol O-acyltransferase synthesizes triacylglycerol from diacylglycerol and a fatty acyl-CoA.

## Reactions
1. NADH + Dihydroxyacetone phosphate + Hydrogen Ion => NAD + Glycerol 3-phosphate; catalyst: Glycerol-3-phosphate dehydrogenase [NAD(+)], cytoplasmic (Gpd1l)
2. Anteisoheneicosanoyl-CoA + Glycerol 3-phosphate => Coenzyme A + LPA(a-21:0/0:0); catalyst: Glycerol-3-phosphate acyltransferase 2, mitochondrial (Gpat2)
3. Transport: LPA(a-21:0/0:0) [Mitochondrial Outer Membrane] => LPA(a-21:0/0:0) [Endoplasmic Reticulum Membrane]
4. Anteisotridecanoyl-CoA + LPA(a-21:0/0:0) => Coenzyme A + PA(a-21:0/a-13:0); catalyst: 1-acylglycerol-3-phosphate O-acyltransferase 1
5. PA(a-21:0/a-13:0) + Water => DG(a-21:0/a-13:0/0:0) + Phosphate; catalyst: Lipin 2
6. DG(a-21:0/a-13:0/0:0) + Isononadecanoyl-CoA => Coenzyme A + TG(a-21:0/a-13:0/i-19:0); catalyst: Diacylglycerol O-acyltransferase (Dgat1)

## Linked pathways
Glycolysis via Dihydroxyacetone phosphate

## Proteins
Glycerol-3-phosphate dehydrogenase [NAD(+)] (Gpd1l, D3ZAP9); Glycerol-3-phosphate acyltransferase 2, mitochondrial (Gpat2, D3ZI76); 1-acylglycerol-3-phosphate O-acyltransferase 1; Lipin 2; Diacylglycerol O-acyltransferase 1 (Dgat1, Q9ERM3)

## Metabolites
Anteisoheneicosanoyl-CoA; Anteisotridecanoyl-CoA; Coenzyme A; DG(a-21:0/a-13:0/0:0); Dihydroxyacetone phosphate; Glycerol 3-phosphate; Hydrogen Ion; Isononadecanoyl-CoA; LPA(a-21:0/0:0); NAD; NADH; PA(a-21:0/a-13:0); Phosphate; TG(a-21:0/a-13:0/i-19:0); Water